Purine synthesis in Escherichia coli TW11039
Subsystem of AGORA2 Escherichia coli TW11039, a genome-scale metabolic model of Escherichia coli TW11039, version 2.01. It holds 13 reactions and 10 genes.

1. adenylsuccinate lyase, EC 4.3.2.2
   N6-(1,2-Dicarboxyethyl)-AMP <-> AMP + Fumarate  (cytosol)

2. adenylosuccinate lyase, EC 4.3.2.2
   (S)-2-[5-Amino-1-(5-phospho-D-ribosyl)imidazole-4-carboxamido]succinate <-> 5-Amino-1-(5-Phospho-D-ribosyl)imidazole-4-carboxamide + Fumarate  (cytosol)

3. Phosphoribosylaminoimidazolecarboxamide Formyltransferase, EC 2.1.2.3
   10-Formyltetrahydrofolate + 5-Amino-1-(5-Phospho-D-ribosyl)imidazole-4-carboxamide <-> 5-Formamido-1-(5-phospho-D-ribosyl)imidazole-4-carboxamide + 5,6,7,8-Tetrahydrofolate  (cytosol)
   Genes: 1005518.3.4619_12.peg

4. IMP Cyclohydrolase, EC 2.1.2.3, 3.5.4.10
   H2O + IMP <-> 5-Formamido-1-(5-phospho-D-ribosyl)imidazole-4-carboxamide  (cytosol)
   Genes: 1005518.3.4619_12.peg

5. Glutamine Phosphoribosyldiphosphate Amidotransferase, EC 2.4.2.14
   L-glutamine + H2O + 5-Phospho-alpha-D-ribose 1-diphosphate -> L-glutamate + Diphosphate + 5-Phospho-beta-D-ribosylamine  (cytosol)
   Genes: 1005518.3.3520.peg

6. phosphoribosylglycinamide synthetase, EC 6.3.4.13
   ATP + Glycine + 5-Phospho-beta-D-ribosylamine -> ADP + N1-(5-Phospho-D-ribosyl)glycinamide + H+ + phosphate  (cytosol)
   Genes: 1005518.3.4620.peg

7. phosphoribosylglycinamide formyltransferase, irreversible, EC 2.1.2.2
   10-Formyltetrahydrofolate + N1-(5-Phospho-D-ribosyl)glycinamide -> N2-Formyl-N1-(5-phospho-D-ribosyl)glycinamide + H+ + 5,6,7,8-Tetrahydrofolate  (cytosol)
   Genes: 1005518.3.3771_3.peg

8. Phosphoribosylformylglycinamidine Synthase, EC 6.3.5.3
   ATP + N2-Formyl-N1-(5-phospho-D-ribosyl)glycinamide + L-glutamine + H2O -> ADP + 2-(Formamido)-N1-(5-phospho-D-ribosyl)acetamidine + L-glutamate + H+ + phosphate  (cytosol)
   Genes: 1005518.3.3838_5_6.peg or 1005518.3.3838_5_6.peg

9. phosphoribosylaminoimidazole synthase, EC 6.3.3.1
   ATP + 2-(Formamido)-N1-(5-phospho-D-ribosyl)acetamidine -> ADP + 5-amino-1-(5-phospho-D-ribosyl)imidazole + 2 H+ + phosphate  (cytosol)
   Genes: 1005518.3.3770_8.peg

10. Phosphoribosylaminoimidazole carboxylase, EC 4.1.1.21
   5-amino-1-(5-phospho-D-ribosyl)imidazole + ATP + Bicarbonate -> 5-amino-1-(5-phospho-D-ribosyl)imidazole-4-carboxylate + ADP + H+ + phosphate  (cytosol)
   Genes: 1005518.3.1001_15.peg

11. phosphoribosylaminoimidazolesuccinocarboxamide synthase, EC 6.3.2.6
   5-amino-1-(5-phospho-D-ribosyl)imidazole-4-carboxylate + L-aspartate + ATP -> (S)-2-[5-Amino-1-(5-phospho-D-ribosyl)imidazole-4-carboxamido]succinate + ADP + H+ + phosphate  (cytosol)
   Genes: 1005518.3.3747_10.peg

12. GAR transformylase-T, EC 2.1.2.-
   ATP + Formate + N1-(5-Phospho-D-ribosyl)glycinamide -> ADP + N2-Formyl-N1-(5-phospho-D-ribosyl)glycinamide + H+ + phosphate  (cytosol)
   Genes: ECTW11039_RS13200

13. Insosine Kinase, EC 2.7.1.73
   ATP + Inosine -> ADP + H+ + IMP  (cytosol)
   Genes: ECTW11039_RS21790

Genes: 1005518.3.4619_12.peg, 1005518.3.1001_15.peg, 1005518.3.3771_3.peg, ECTW11039_RS13200, 1005518.3.3520.peg, ECTW11039_RS21790, 1005518.3.4620.peg, 1005518.3.3770_8.peg, 1005518.3.3747_10.peg, 1005518.3.3838_5_6.peg